One subsystem of Path2Models BMID000000142336, a genome-scale metabolic model of Anaerobaculum mobile (strain ATCC BAA-54 / DSM 13181 / NGA): 24 reactions and 45 genes.
The model assigns no subsystems; reactions are grouped by the KEGG pathway of their KEGG reaction, so a group may be only a fragment of its pathway. Arrows are two-way because the pipeline did not curate directions.

- D-fructofuranose 1,6-bisphosphate(4-) <-> D-glyceraldehyde 3-phosphate + glycerone phosphate in the intracellular. D-fructose-1,6-bisphosphate D-glyceraldehyde-3-phosphate-lyase (glycerone-phosphate-forming) (EC 4.1.2.13), encoded by Anamo_2026.
- H(+) + ADP + glycerone phosphate <-> ATP + glycerone in the intracellular. ATP:glycerone phosphotransferase (EC 2.7.1.29), encoded by Anamo_1734 or Anamo_1735.
- H(+) + D-fructofuranose 1,6-bisphosphate(4-) + ADP <-> ATP + beta-D-fructofuranose 6-phosphate(2-) in the intracellular. ATP:D-fructose-6-phosphate 1-phosphotransferase (EC 2.7.1.11), encoded by Anamo_0574 or Anamo_1252 or Anamo_0646 or Anamo_2026.
- H2O + D-fructofuranose 1,6-bisphosphate(4-) <-> beta-D-fructofuranose 6-phosphate(2-) + phosphate in the intracellular. D-Fructose-1,6-bisphosphate 1-phosphohydrolase (EC 3.1.3.11), encoded by Anamo_0646 or Anamo_2026 or Anamo_0574 or Anamo_1252.
- CoA + acetyl phosphate(2-) <-> acetyl-CoA(4-) + phosphate in the intracellular. acetyl-CoA:phosphate acetyltransferase (EC 2.3.1.8), encoded by Anamo_0121.
- H(+) + CO(2) + reduced ferredoxin + acetyl-CoA(4-) <-> CoA + oxidized ferredoxin + pyruvate in the intracellular. pyruvate:ferredoxin 2-oxidoreductase (CoA-acetylating) (EC 1.2.7.-, 1.2.7.1), encoded by Anamo_1395 or Anamo_1396 or Anamo_1397 or Anamo_1259 or Anamo_1263 or Anamo_1264 or Anamo_1266 or Anamo_1899 or Anamo_1952 or Anamo_1752.
- H2O + pyruvate + ATP <-> 2 H(+) + AMP + phosphoenolpyruvate + phosphate in the intracellular. ATP:pyruvate,water phosphotransferase (EC 2.7.9.2), encoded by Anamo_1753 or Anamo_0663.
- H2O + phosphoenolpyruvate <-> 2-phospho-D-glycerate in the intracellular. 2-phospho-D-glycerate hydro-lyase (phosphoenolpyruvate-forming) (EC 4.2.1.11), encoded by Anamo_0435.
- 3-phospho-D-glycerate <-> 2-phospho-D-glycerate in the intracellular. 2-Phospho-D-glycerate 2,3-phosphomutase (EC 5.4.2.1, 5.4.2.4), encoded by Anamo_0306 or Anamo_0341 or Anamo_1801 or Anamo_2077.
- H(+) + oxaloacetate + phosphate <-> CO(2) + H2O + phosphoenolpyruvate in the intracellular. phosphate:oxaloacetate carboxy-lyase (adding phosphate;phosphoenolpyruvate-forming) (EC 4.1.1.31), encoded by Anamo_1321.
- formate + NAD(+) <-> NADH(2-) + CO(2) in the intracellular. Formate:NAD+ oxidoreductase (EC 1.2.1.2), encoded by Anamo_1498 or Anamo_1677.
- 4 H(+) + methanofuranate(4-) + CO(2) + AH2 <-> N-formylmethanofuran(5-) + H2O + an oxidized electron acceptor in the intracellular. Formylmethanofuran:(acceptor) oxidoreductase (EC 1.2.99.5), encoded by Anamo_1136 or Anamo_1143 or Anamo_1144 or Anamo_1145.
- H(+) + N-formylmethanofuran(5-) + 5,6,7,8-tetrahydromethanopterin(3-) <-> methanofuranate(4-) + N(5)-formyl-5,6,7,8-tetrahydromethanopterin(3-) in the intracellular. Formylmethanofuran:5,6,7,8-tetrahydromethanopterin 5-formyltransferase (EC 2.3.1.101), encoded by Anamo_1138.
- N-formylmethanofuran(5-) + H2O <-> methanofuranate(4-) + formate in the intracellular. R08060 (EC 1.2.99.5), encoded by Anamo_1136 or Anamo_1143 or Anamo_1144 or Anamo_1145.
- formate + NADP(+) <-> CO(2) + NADPH in the intracellular. formate:NADP+ oxidoreductase (EC 1.2.1.2, 1.2.1.43), encoded by Anamo_1498 or Anamo_1677.
- H2O + 5,10-(methanylylidene)tetrahydromethanopterin(2-) <-> H(+) + N(5)-formyl-5,6,7,8-tetrahydromethanopterin(3-) in the intracellular. 5,10-Methenyltetrahydromethanopterin 10-hydrolase (decyclizing) (EC 3.5.4.27), encoded by Anamo_1135.
- H(+) + NADH(2-) + 3-phospho-hydroxypyruvate <-> 3-phospho-D-glycerate + NAD(+) in the intracellular. 3-Phospho-D-glycerate:NAD+ 2-oxidoreductase (EC 1.1.1.95), encoded by Anamo_1827 or Anamo_2076.
- H(+) + NADH(2-) + 3-hydroxypyruvate <-> D-glycerate + NAD(+) in the intracellular. D-Glycerate:NAD+ 2-oxidoreductase (EC 1.1.1.26, 1.1.1.29, 1.1.1.79, 1.1.1.81), encoded by Anamo_1313.
- H(+) + acetyl-CoA(4-) + 5,6,7,8-tetrahydromethanopterin(3-) <-> CoA + 5-methyl-5,6,7,8-tetrahydromethanopterin + carbon monoxide(1+) in the intracellular. carbon monoxide dehydrogenase/acetyl-CoA synthase (CODH/ACS) (EC 1.2.7.4, 1.2.99.2, 2.1.1.245, 2.3.1.-, 2.3.1.169), encoded by Anamo_1349 or Anamo_1355 or Anamo_1356 or Anamo_1436.
- acetyl phosphate(2-) + ADP <-> acetate + ATP in the intracellular. ATP:acetate phosphotransferase (EC 2.7.2.1, 2.7.2.15), encoded by Anamo_0610.
- (2R)-2-O-phosphonato-3-sulfonatolactate(4-) + H2O <-> (R)-3-sulfolactate + phosphate in the intracellular. (R)-2-phospho-3-sulfolactate phosphohydrolase (EC 3.1.3.71), encoded by Anamo_1691.
- (6R)-5,10-methylenetetrahydrofolate + H2O + glycine <-> L-serine + (6S)-5,6,7,8-tetrahydrofolate in the intracellular. 5,10-Methylenetetrahydrofolate:glycine hydroxymethyltransferase (EC 2.1.2.1), encoded by Anamo_1061 or Anamo_1366 or Anamo_1903.
- H2O + glycine + 5,10-methylenetetrahydromethanopterin(3-) <-> L-serine + 5,6,7,8-tetrahydromethanopterin(3-) in the intracellular. 5,10-methylenetetrahydromethanopterin:glycine hydroxymethyltransferase (EC 2.1.2.-, 2.1.2.1), encoded by Anamo_1061 or Anamo_1366.
- L-serine + glyoxylate <-> glycine + 3-hydroxypyruvate in the intracellular. L-Serine:glyoxylate aminotransferase (EC 2.6.1.45), encoded by Anamo_1061 or Anamo_1366.

Genes: Anamo_2026, Anamo_0435, Anamo_0306, Anamo_0341, Anamo_1801, Anamo_2077, Anamo_0574, Anamo_1252, Anamo_0646, Anamo_1395, Anamo_1396, Anamo_1397, Anamo_1259, Anamo_1263, Anamo_1264, Anamo_1266, Anamo_1899, Anamo_1952, Anamo_1752, Anamo_1827, Anamo_2076, Anamo_1061, Anamo_1366, Anamo_1903, Anamo_1313, Anamo_0121, Anamo_0610, Anamo_1734, Anamo_1735, Anamo_1753, Anamo_0663, Anamo_1498, Anamo_1677, Anamo_1135, Anamo_1138, Anamo_1136, Anamo_1143, Anamo_1144, Anamo_1145, Anamo_1349, Anamo_1355, Anamo_1356, Anamo_1436, Anamo_1691, Anamo_1321

Subsystem: Methane metabolism